AGORA2 Bacteroides vulgatus ERR2221256: Methionine and cysteine metabolism
Organism: Bacteroides vulgatus ERR2221256
15 reactions and 17 genes.

- S-Adenosyl-L-homocysteine + H2O ⇌ Adenine + S-Ribosyl-L-homocysteine in the cytosol. S-adenosylhomocysteine nucleosidase reversible (EC 3.2.2.9), encoded by ERR2221256.contigs.RAST.CDS.4004 and ERR2221256.contigs.RAST.CDS.4004.
- S-Ribosyl-L-homocysteine → 4,5-dihydroxy-2,3-pentanedione + L-homocysteine in the cytosol. S-ribosylhomocysteine cleavage enzyme (EC 4.4.1.21), encoded by ERR2221256.contigs.RAST.CDS.4003.
- O-Acetyl-L-homoserine + Reduced thioredoxin + thiosulfate(2-) ⇌ Acetate + H+ + L-homocysteine + Sulfite + Oxidized thioredoxin in the cytosol. O-Acetyl-L-homoserine acetate-lyase (EC 2.5.1.49), encoded by ERR2221256.contigs.RAST.CDS.4194 or ERR2221256.contigs.RAST.CDS.3828.
- O-Acetyl-L-serine + Reduced thioredoxin + thiosulfate(2-) ⇌ Acetate + L-cysteine + H+ + Sulfite + Oxidized thioredoxin in the cytosol. cysteine synthase (Thiosulfate) (EC 2.5.1.47), encoded by ERR2221256.contigs.RAST.CDS.660 or ERR2221256.contigs.RAST.CDS.819.
- L-cysteine + H2O → Hydrogen sulfide + Ammonium + Pyruvate in the cytosol. Cysteine Desulfhydrase (EC 4.4.1.1), encoded by ERR2221256.contigs.RAST.CDS.2965 or ERR2221256.contigs.RAST.CDS.3537.
- O-Acetyl-L-homoserine + Hydrogen sulfide → Acetate + H+ + L-homocysteine in the cytosol. O-acetylhomoserine (thiol)-lyase (EC 2.5.1.49), encoded by ERR2221256.contigs.RAST.CDS.3828 or ERR2221256.contigs.RAST.CDS.4194.
- 5-Methyltetrahydrofolate + L-homocysteine ⇌ H+ + L-methionine + 5,6,7,8-Tetrahydrofolate in the cytosol. 5-MethyltetrahydrofolateL-homocysteine S-methyltransferase (EC 2.1.1.13), encoded by (ERR2221256.contigs.RAST.CDS.3437 or ERR2221256.contigs.RAST.CDS.3203) or ERR2221256.contigs.RAST.CDS.1795.
- ATP + H2O + L-methionine → S-Adenosyl-L-methionine + phosphate + Diphosphate in the cytosol. Methionine Adenosyltransferase (EC 2.5.1.6), encoded by ERR2221256.contigs.RAST.CDS.3072.
- L-Methionine Sulfoxide + Reduced thioredoxin ⇌ H2O + L-methionine + Oxidized thioredoxin in the cytosol. L-methionine-S-oxide reductase, reversible (EC 1.8.4.13, 1.8.4.14), encoded by ERR2221256.contigs.RAST.CDS.2349.
- O-Acetyl-L-serine + Hydrogen sulfide → Acetate + L-cysteine + H+ in the cytosol. cysteine synthase (EC 2.5.1.47), encoded by ERR2221256.contigs.RAST.CDS.819 or ERR2221256.contigs.RAST.CDS.660.
- Hydrogen sulfide + O-Succinyl-L-homoserine → H+ + L-homocysteine + Succinate in the cytosol. O-succinylhomoserine lyase (H2S), irreversible (EC 4.2.99.9), encoded by ERR2221256.contigs.RAST.CDS.3828 or ERR2221256.contigs.RAST.CDS.4194.
- L-cystathionine + H2O → L-homocysteine + Ammonium + Pyruvate in the cytosol. cystathionine b-lyase (EC 4.4.1.8), encoded by ERR2221256.contigs.RAST.CDS.2965 or ERR2221256.contigs.RAST.CDS.3537.
- L-homoserine + Succinyl-CoA → CoA + O-Succinyl-L-homoserine in the cytosol. homoserine O-succinyltransferase (EC 2.3.1.46), encoded by ERR2221256.contigs.RAST.CDS.3555.
- Acetyl-CoA + L-serine → O-Acetyl-L-serine + CoA in the cytosol. Serine acetyltransferase (EC 2.3.1.30), encoded by ERR2221256.contigs.RAST.CDS.820 or ERR2221256.contigs.RAST.CDS.2619.
- L-serine → Ammonium + Pyruvate in the cytosol. L-Serine Ammonia-Lyase Ec:4.3.1.17, encoded by ERR2221256.contigs.RAST.CDS.1313 and ERR2221256.contigs.RAST.CDS.1313.